Ascorbate and aldarate metabolism - Yersinia pseudotuberculosis PA3606
KEGG pathway ypf00053
Organism: Yersinia pseudotuberculosis PA3606 (Prokaryotes > Bacteria > Enterobacteria > Yersinia)
Derived from the reference map by orthology, which does not show that the pathway is active here.
Class: Metabolism > Carbohydrate metabolism

[Ascorbate degradation, ascorbate => D-xylulose-5P (module M00550, partly present)]
1. Ascorbate => L-Ascorbate 6-phosphate. Protein N(pi)-phospho-L-histidine + Ascorbate <=> Protein histidine + L-Ascorbate 6-phosphate (R07671, EC 2.7.1.194). Catalysed by ascorbate PTS system EIIA or EIIAB component: ptsN1 (BZ19_1960); ascorbate PTS system EIIB component: BZ19_1961; ascorbate PTS system EIIC component: BZ19_1962.
2. L-Ascorbate 6-phosphate => 3-Dehydro-L-gulonate 6-phosphate. Reaction R07677. No gene is listed for this step.
3. 3-Dehydro-L-gulonate 6-phosphate => L-Xylulose 5-phosphate. Reaction R07125. No gene is listed for this step.
4. L-Xylulose 5-phosphate => L-Ribulose 5-phosphate. L-Ribulose 5-phosphate <=> L-Xylulose 5-phosphate (R03244, EC 5.1.3.22). Catalysed by L-ribulose-5-phosphate 3-epimerase: BZ19_146.
5. L-Ribulose 5-phosphate <=> D-Xylulose 5-phosphate (R05850, EC 5.1.3.4). Catalysed by L-ribulose-5-phosphate 4-epimerase: araD (BZ19_152), araD (BZ19_1509).

[Further reactions]
* UDP-glucose => UDP-glucuronate. UDP-glucose + H2O + 2 NAD+ <=> UDP-glucuronate + 2 NADH + 2 H+ (R00286, EC 1.1.1.22). Catalysed by UDPglucose 6-dehydrogenase: BZ19_1458.
* 3-Dehydro-L-gulonate => 3-Dehydro-L-gulonate 6-phosphate. 3-Dehydro-L-gulonate + ATP <=> 3-Dehydro-L-gulonate 6-phosphate + ADP (R07127, EC 2.7.1.53). Catalysed by L-xylulokinase: BZ19_145.
